One subsystem of SRR22360836_bin.2 (ParkinsonLab/Chicken_microbiome), a genome-scale metabolic model of an organism or community that the file does not name: 3 reactions and 1 gene.

1. 3-Oxopropanoate:NAD+ oxidoreductase (decarboxylating, CoA-acetylating), EC 1.2.1.18
   NAD + CoA + 3-Oxopropanoate => NADH + Acetyl-CoA + CO2  (cytosol)
   Genes: k141_1997_1525_173

2. 3-Oxopropanoate:NADP+ oxidoreductase (decarboxylating, CoA-acetylating), EC 1.2.1.18
   CoA + NADP + 3-Oxopropanoate => Acetyl-CoA + NADPH + CO2  (cytosol)
   Genes: k141_1997_1525_173

3. 3-oxopropanoate:NADP+ oxidoreductase (CoA-malonylating), EC 1.2.1.18
   CoA + NADP + 3-Oxopropanoate <=> H+ + NADPH + Malonyl-CoA  (cytosol)
   Genes: k141_1997_1525_173

Subsystem: myo-inositol degradation I